# Cardiolipin Biosynthesis CL(i-12:0/i-16:0/a-25:0/i-18:0) (SMP0052456, PW053364)

Organism: Homo sapiens
Category: Disease

## Summary
Cardiolipin (CL) is an important component of the inner mitochondrial membrane where it constitutes about 20% of the total lipid composition. It is essential for the optimal function of numerous enzymes that are involved in mitochondrial energy metabolism. (Wikipedia) Cardiolipin biosynthesis occurs mainly in the mitochondria, but there also exists an alternative synthesis route for CDP-diacylglycerol that takes place in the endoplasmic reticulum. This second route may supplement this pathway. All membrane-localized enzymes are coloured dark green in the image. First, dihydroxyacetone phosphate (or glycerone phosphate) from glycolysis is used by the cytosolic enzyme glycerol-3-phosphate dehydrogenase [NAD(+)] to synthesize sn-glycerol 3-phosphate. Second, the mitochondrial outer membrane enzyme glycerol-3-phosphate acyltransferase esterifies an acyl-group to the sn-1 position of sn-glycerol 3-phosphate to form 1-acyl-sn-glycerol 3-phosphate (lysophosphatidic acid or LPA). Third, the enzyme 1-acyl-sn-glycerol-3-phosphate acyltransferase converts LPA into phosphatidic acid (PA or 1,2-diacyl-sn-glycerol 3-phosphate) by esterifying an acyl-group to the sn-2 position of the glycerol backbone. PA is then transferred to the inner mitochondrial membrane to continue cardiolipin synthesis. Fourth, magnesium-dependent phosphatidate cytidylyltransferase catalyzes the conversion of PA into CDP-diacylglycerol. Fifth, CDP-diacylglycerol--glycerol-3-phosphate 3-phosphatidyltransferase synthesizes phosphatidylglycerophosphate (PGP). Sixth, phosphatidylglycerophosphatase and protein-tyrosine phosphatase dephosphorylates PGP to form phosphatidylglycerol (PG). Last, cardiolipin synthase catalyzes the synthesis of cardiolipin by transferring a phosphatidyl group from a second CDP-diacylglycerol to PG. It requires a divalent metal cation cofactor. Newly synthesized cardiolipins undergo remodeling, a process carried out by the enzyme tafazzin. A mutated tafazzin gene disrupts this post-synthetic remodeling and causes Barth syndrome (BTHS), an X-linked human disease (PMID: 16973164). BTHS patients seem to lack acyl specificity and consequently, many potential cardiolipin species can exist (PMID: 16226238).

## Proteins
Phosphatidate cytidylyltransferase 2 (CDS2, O95674); Cardiolipin synthase (CRLS1, Q9UJA2); CDP-diacylglycerol--glycerol-3-phosphate 3-phosphatidyltransferase, mitochondrial (PGS1, Q32NB8); Glycerol-3-phosphate acyltransferase 1, mitochondrial (GPAM, Q9HCL2); Glycerol-3-phosphate dehydrogenase [NAD(+)], cytoplasmic (GPD1, P21695); Phosphatidylglycerophosphatase and protein-tyrosine phosphatase 1 (PTPMT1, Q8WUK0); 1-acyl-sn-glycerol-3-phosphate acyltransferase epsilon (AGPAT5, Q9NUQ2)

## Metabolites
CDP-DG(a-25:0/i-18:0); CDP-DG(i-12:0/i-16:0); CL(i-12:0/i-16:0/a-25:0/i-18:0); Coenzyme A; Cytidine monophosphate; Cytidine triphosphate; Dihydroxyacetone phosphate; Glycerol 3-phosphate; Hydrogen Ion; Isododecanoyl-CoA; Isohexadecanoyl-CoA; LPA(i-12:0/0:0); NAD; NADH; PA(i-12:0/i-16:0); PG(i-12:0/i-16:0); PGP(i-12:0/i-16:0); Phosphate; Pyrophosphate; Water

## Reactions and transport
1. NADH + Dihydroxyacetone phosphate + Hydrogen Ion => NAD + Glycerol 3-phosphate; catalyst: Glycerol-3-phosphate dehydrogenase [NAD(+)], cytoplasmic (GPD1)
2. Isododecanoyl-CoA + Glycerol 3-phosphate => Coenzyme A + LPA(i-12:0/0:0); catalyst: Glycerol-3-phosphate acyltransferase 1, mitochondrial (GPAM)
3. LPA(i-12:0/0:0) + Isohexadecanoyl-CoA => Coenzyme A + PA(i-12:0/i-16:0); catalyst: 1-acyl-sn-glycerol-3-phosphate acyltransferase epsilon (AGPAT5)
4. Cytidine triphosphate + PA(i-12:0/i-16:0) => CDP-DG(i-12:0/i-16:0) + Pyrophosphate; catalyst: Phosphatidate cytidylyltransferase 2 (CDS2); EC 2.7.7.41
5. CDP-DG(i-12:0/i-16:0) + Glycerol 3-phosphate => Cytidine monophosphate + PGP(i-12:0/i-16:0); catalyst: CDP-diacylglycerol--glycerol-3-phosphate 3-phosphatidyltransferase, mitochondrial (PGS1); EC 2.7.8.5
6. Water + PGP(i-12:0/i-16:0) => PG(i-12:0/i-16:0) + Phosphate; catalyst: Phosphatidylglycerophosphatase and protein-tyrosine phosphatase 1 (PTPMT1)
7. CDP-DG(a-25:0/i-18:0) + PG(i-12:0/i-16:0) => Cytidine monophosphate + CL(i-12:0/i-16:0/a-25:0/i-18:0); catalyst: Cardiolipin synthase (CRLS1)

## Linked pathways
Glycolysis via Dihydroxyacetone phosphate

## References
PMID 16678169, PMID 21173190, PMID 22409430, PMID 18238778, PMID 16460752, PMID 24549054, PMID 7772607, PMID 14702039, PMID 17974005